Fatty acid synthesis in Salmonella enterica subsp enterica serovar Enteritidis str CDC 2010K 1580
Subsystem of AGORA2 Salmonella enterica subsp enterica serovar Enteritidis str CDC 2010K 1580, a genome-scale metabolic model of Salmonella enterica subsp enterica serovar Enteritidis str CDC 2010K 1580, version 2.01. It holds 127 reactions and 8 genes.

- 10-methyl-trans-undec-2-enoyl-ACP + H+ + NADH => 10-methyl-undecanoyl-ACP + NAD+ in the cytosol. 10-methyl-trans-undec-2-enoyl-ACPNAD+ oxidoreductase (A-specific) (EC 1.3.1.9), encoded by SEEE1580_RS34995.
- 10-methyl-undecanoyl-ACP + H+ + Malonyl-[acyl-carrier protein] => 12-methyl-3-oxo-tridecanoyl-ACP + acyl carrier protein + CO2 in the cytosol. 10-methyl-undecanoyl-ACPmalonyl-[acyl-carrier-protein] C-acyltransferase (decarboxylating) (EC 2.3.1.41), encoded by SEEE1580_RS32390 and SEEE1580_RS32410.
- 12-methyl-3-oxo-tridecanoyl-ACP + H+ + NADPH <=> 12-methyl-3-hydroxy-tridecanoyl-ACP + NADP+ in the cytosol. 12-methyl-3-oxo-tridecanoyl-ACPNADP+ oxidoreductase (EC 1.1.1.100), encoded by SEEE1580_RS32400.
- acyl carrier protein + CO2 + H2O + Myristoyl-ACP (n-C14:0ACP) + 2 NADP+ => Dodecanoyl-ACP (n-C12:0ACP) + 3 H+ + Malonyl-[acyl-carrier protein] + 2 NADPH in the cytosol. Fatty-acyl-ACP synthase (n-C14:0ACP), reversed, no gene assigned.
- Dodecanoyl-ACP (n-C12:0ACP) + H+ + Malonyl-[acyl-carrier protein] => 3-Oxotetradecanoyl-[acyl-carrier protein] + acyl carrier protein + CO2 in the cytosol. 3-oxoacyl-[acyl-carrier-protein] synthase (n-C14:0) (EC 2.3.1.41), encoded by (SEEE1580_RS32410 and SEEE1580_RS32390) or SEEE1580_RS31865.
- 3-Oxotetradecanoyl-[acyl-carrier protein] + H+ + NADPH <=> (R)-3-Hydroxytetradecanoyl-[acyl-carrier protein] + NADP+ in the cytosol. 3-oxoacyl-[acyl-carrier-protein] reductase (n-C14:0) (EC 1.1.1.100), encoded by SEEE1580_RS32400.
- (R)-3-Hydroxytetradecanoyl-[acyl-carrier protein] => H2O + trans-Tetradec-2-enoyl-[acyl-carrier protein] in the cytosol. 3-hydroxyacyl-[acyl-carrier-protein] dehydratase (n-C14:0) (EC 4.2.1.59), no gene assigned.
- H+ + NADH + trans-Tetradec-2-enoyl-[acyl-carrier protein] => Myristoyl-ACP (n-C14:0ACP) + NAD+ in the cytosol. enoyl-[acyl-carrier-protein] reductase (NADH) (n-C14:0) (EC 1.3.1.9), encoded by SEEE1580_RS34995.
- H+ + Malonyl-[acyl-carrier protein] + Myristoyl-ACP (n-C14:0ACP) => 3-Oxohexadecanoyl-[acyl-carrier protein] + acyl carrier protein + CO2 in the cytosol. 3-oxoacyl-[acyl-carrier-protein] synthase (n-C16:0) (EC 2.3.1.41), encoded by (SEEE1580_RS32410 and SEEE1580_RS32390) or SEEE1580_RS31865.
- 3-Oxohexadecanoyl-[acyl-carrier protein] + H+ + NADPH <=> R-3-hydroxypalmitoyl-[acyl-carrier protein] + NADP+ in the cytosol. 3-oxoacyl-[acyl-carrier-protein] reductase (n-C16:0) (EC 1.1.1.100), encoded by SEEE1580_RS32400.
- R-3-hydroxypalmitoyl-[acyl-carrier protein] => H2O + trans-Hexadec-2-enoyl-[acyl-carrier protein] in the cytosol. 3-hydroxyacyl-[acyl-carrier-protein] dehydratase (n-C16:0) (EC 4.2.1.59), no gene assigned.
- H+ + NADH + trans-Hexadec-2-enoyl-[acyl-carrier protein] => NAD+ + Palmitoyl-ACP (n-C16:0ACP) in the cytosol. enoyl-[acyl-carrier-protein] reductase (NADH) (n-C16:0) (EC 1.3.1.9), encoded by SEEE1580_RS34995.
- H+ + Malonyl-[acyl-carrier protein] + Palmitoyl-ACP (n-C16:0ACP) => 3-Oxooctadecanoyl-[acyl-carrier protein] + acyl carrier protein + CO2 in the cytosol. 3-oxoacyl-[acyl-carrier-protein] synthase (n-C18:0) (EC 2.3.1.41), encoded by SEEE1580_RS32390 and SEEE1580_RS32410.
- 3-Oxooctadecanoyl-[acyl-carrier protein] + H+ + NADPH <=> (R)-3-Hydroxyoctadecanoyl-[acyl-carrier protein] + NADP+ in the cytosol. 3-oxoacyl-[acyl-carrier-protein] reductase (n-C18:0) (EC 1.1.1.100), encoded by SEEE1580_RS32400.
- (R)-3-Hydroxyoctadecanoyl-[acyl-carrier protein] => H2O + trans-octadec-2-enoyl-[acyl-carrier protein] in the cytosol. 3-hydroxyacyl-[acyl-carrier-protein] dehydratase (n-C18:0) (EC 4.2.1.59), no gene assigned.
- H+ + NADH + trans-octadec-2-enoyl-[acyl-carrier protein] => NAD+ + Octadecanoyl-ACP (n-C18:0ACP) in the cytosol. enoyl-[acyl-carrier-protein] reductase (NADH) (n-C18:0) (EC 1.3.1.9), encoded by SEEE1580_RS34995.
- H+ + Malonyl-[acyl-carrier protein] + Octanoyl-ACP (n-C8:0ACP) => 3-Oxodecanoyl-[acyl-carrier protein] + acyl carrier protein + CO2 in the cytosol. 3-oxoacyl-[acyl-carrier-protein] synthase (n-C10:0) (EC 2.3.1.41), encoded by (SEEE1580_RS32390 and SEEE1580_RS32410) or SEEE1580_RS31865.
- 3-Oxodecanoyl-[acyl-carrier protein] + H+ + NADPH <=> (R)-3-Hydroxydecanoyl-[acyl-carrier protein] + NADP+ in the cytosol. 3-oxoacyl-[acyl-carrier-protein] reductase (n-C10:0) (EC 1.1.1.100), encoded by SEEE1580_RS32400.
- (R)-3-Hydroxydecanoyl-[acyl-carrier protein] => H2O + trans-Dec-2-enoyl-[acyl-carrier protein] in the cytosol. 3-hydroxyacyl-[acyl-carrier-protein] dehydratase (n-C10:0) (EC 4.2.1.59), no gene assigned.
- H+ + NADH + trans-Dec-2-enoyl-[acyl-carrier protein] => Decanoyl-ACP (n-C10:0ACP) + NAD+ in the cytosol. enoyl-[acyl-carrier-protein] reductase (NADH) (n-C10:0) (EC 1.3.1.9), encoded by SEEE1580_RS34995.
- Decanoyl-ACP (n-C10:0ACP) + H+ + Malonyl-[acyl-carrier protein] => 3-Oxododecanoyl-[acyl-carrier protein] + acyl carrier protein + CO2 in the cytosol. 3-oxoacyl-[acyl-carrier-protein] synthase (n-C12:0) (EC 2.3.1.41), encoded by (SEEE1580_RS32410 and SEEE1580_RS32390) or SEEE1580_RS31865.
- 3-Oxododecanoyl-[acyl-carrier protein] + H+ + NADPH <=> (R)-3-Hydroxydodecanoyl-[acyl-carrier protein] + NADP+ in the cytosol. 3-oxoacyl-[acyl-carrier-protein] reductase (n-C12:0) (EC 1.1.1.100), encoded by SEEE1580_RS32400.
- (R)-3-Hydroxydodecanoyl-[acyl-carrier protein] => H2O + trans-Dodec-2-enoyl-[acyl-carrier protein] in the cytosol. 3-hydroxyacyl-[acyl-carrier-protein] dehydratase (n-C12:0) (EC 4.2.1.59), no gene assigned.
- H+ + NADH + trans-Dodec-2-enoyl-[acyl-carrier protein] => Dodecanoyl-ACP (n-C12:0ACP) + NAD+ in the cytosol. enoyl-[acyl-carrier-protein] reductase (NADH) (n-C12:0) (EC 1.3.1.9), encoded by SEEE1580_RS34995.
- 10-methyl-dodecanoyl-ACP + H+ + Malonyl-[acyl-carrier protein] => 12-methyl-3-oxo-tetra-decanoyl-ACP + acyl carrier protein + CO2 in the cytosol. 10-methyl-dodecanoyl-ACPmalonyl-[acyl-carrier-protein] C-acyltransferase (decarboxylating) (EC 2.3.1.41), encoded by SEEE1580_RS32410 and SEEE1580_RS32390.
- 12-methyl-3-oxo-tetra-decanoyl-ACP + H+ + NADPH <=> 12-methyl-3-hydroxy-tetra-decanoyl-ACP + NADP+ in the cytosol. 12-methyl-3-oxo-tetra-decanoyl-ACPNADP+ oxidoreductase (EC 1.1.1.100), encoded by SEEE1580_RS32400.
- 12-methyl-3-hydroxy-tetra-decanoyl-ACP => 12-methyl-trans-tetra-dec-2-enoyl-ACP + H2O in the cytosol. 12-methyl-3-hydroxy-tetra-decanoyl-ACP hydro-lyase (EC 4.2.1.59), no gene assigned.
- 12-methyl-trans-tetra-dec-2-enoyl-ACP + H+ + NADH => 12-methyl-tetra-decanoyl-ACP + NAD+ in the cytosol. 12-methyl-trans-tetra-dec-2-enoyl-ACPNAD+ oxidoreductase (A-specific) (EC 1.3.1.9), encoded by SEEE1580_RS34995.
- 12-methyl-tetra-decanoyl-ACP + H+ + Malonyl-[acyl-carrier protein] => 14-methyl-3-oxo-hexa-decanoyl-ACP + acyl carrier protein + CO2 in the cytosol. 12-methyl-tetra-decanoyl-ACPmalonyl-[acyl-carrier-protein] C-acyltransferase (decarboxylating) (EC 2.3.1.41), encoded by SEEE1580_RS32410 and SEEE1580_RS32390.
- 14-methyl-3-oxo-hexa-decanoyl-ACP + H+ + NADPH <=> 14-methyl-3-hydroxy-hexa-decanoyl-ACP + NADP+ in the cytosol. 14-methyl-3-oxo-hexa-decanoyl-ACPNADP+ oxidoreductase (EC 1.1.1.100), encoded by SEEE1580_RS32400.
- 14-methyl-3-hydroxy-hexa-decanoyl-ACP => 14-methyl-trans-hexa-dec-2-enoyl-ACP + H2O in the cytosol. 14-methyl-3-hydroxy-hexa-decanoyl-ACP hydro-lyase (EC 4.2.1.59), no gene assigned.
- 14-methyl-trans-hexa-dec-2-enoyl-ACP + H+ + NADH => 14-methyl-hexa-decanoyl-ACP + NAD+ in the cytosol. 14-methyl-trans-hexa-dec-2-enoyl-ACPNAD+ oxidoreductase (A-specific) (EC 1.3.1.9), encoded by SEEE1580_RS34995.
- 11-methyl-dodecanoyl-ACP + H+ + Malonyl-[acyl-carrier protein] => 13-methyl-3-oxo-tetra-decanoyl-ACP + acyl carrier protein + CO2 in the cytosol. 11-methyl-dodecanoyl-ACPmalonyl-[acyl-carrier-protein] C-acyltransferase (decarboxylating) (EC 2.3.1.41), encoded by SEEE1580_RS32410 and SEEE1580_RS32390.
- 13-methyl-3-oxo-tetra-decanoyl-ACP + H+ + NADPH <=> 13-methyl-3-hydroxy-tetra-decanoyl-ACP + NADP+ in the cytosol. 13-methyl-3-oxo-tetra-decanoyl-ACPNADP+ oxidoreductase (EC 1.1.1.100), encoded by SEEE1580_RS32400.
- 13-methyl-3-hydroxy-tetra-decanoyl-ACP => 13-methyl-trans-tetra-dec-2-enoyl-ACP + H2O in the cytosol. 13-methyl-3-hydroxy-tetra-decanoyl-ACP hydro-lyase (EC 4.2.1.59), no gene assigned.
- 13-methyl-trans-tetra-dec-2-enoyl-ACP + H+ + NADH => 13-methyl-tetra-decanoyl-ACP + NAD+ in the cytosol. 13-methyl-trans-tetra-dec-2-enoyl-ACPNAD+ oxidoreductase (A-specific) (EC 1.3.1.9), encoded by SEEE1580_RS34995.
- 13-methyl-tetra-decanoyl-ACP + H+ + Malonyl-[acyl-carrier protein] => 15-methyl-3-oxo-hexa-decanoyl-ACP + acyl carrier protein + CO2 in the cytosol. 13-methyl-tetra-decanoyl-ACPmalonyl-[acyl-carrier-protein] C-acyltransferase (decarboxylating) (EC 2.3.1.41), encoded by SEEE1580_RS32410 and SEEE1580_RS32390.
- 15-methyl-3-oxo-hexa-decanoyl-ACP + H+ + NADPH <=> 15-methyl-3-hydroxy-hexa-decanoyl-ACP + NADP+ in the cytosol. 15-methyl-3-oxo-hexa-decanoyl-ACPNADP+ oxidoreductase (EC 1.1.1.100), encoded by SEEE1580_RS32400.
- 15-methyl-3-hydroxy-hexa-decanoyl-ACP => 15-methyl-trans-hexa-dec-2-enoyl-ACP + H2O in the cytosol. 15-methyl-3-hydroxy-hexa-decanoyl-ACP hydro-lyase (EC 4.2.1.59), no gene assigned.
- 15-methyl-trans-hexa-dec-2-enoyl-ACP + H+ + NADH => 15-methyl-hexa-decanoyl-ACP + NAD+ in the cytosol. 15-methyl-trans-hexa-dec-2-enoyl-ACPNAD+ oxidoreductase (A-specific) (EC 1.3.1.9), encoded by SEEE1580_RS34995.
- 12-methyl-tridecanoyl-ACP + H+ + Malonyl-[acyl-carrier protein] => 14-methyl-3-oxo-pentadecanoyl-ACP + acyl carrier protein + CO2 in the cytosol. 12-methyl-tridecanoyl-ACPmalonyl-[acyl-carrier-protein] C-acyltransferase (decarboxylating) (EC 2.3.1.41), encoded by SEEE1580_RS32390 and SEEE1580_RS32410.
- 14-methyl-3-oxo-pentadecanoyl-ACP + H+ + NADPH <=> 14-methyl-3-hydroxy-pentadecanoyl-ACP + NADP+ in the cytosol. 14-methyl-3-oxo-pentadecanoyl-ACPNADP+ oxidoreductase (EC 1.1.1.100), encoded by SEEE1580_RS32400.
- 2-methylpropionyl-ACP,isobutyryl-ACP + H+ + Malonyl-[acyl-carrier protein] => 4-methyl-3-oxo-pentanoyl-ACP + acyl carrier protein + CO2 in the cytosol. 2-methylpropionyl-ACPmalonyl-[acyl-carrier-protein] C-acyltransferase (decarboxylating) (EC 2.3.1.41), encoded by SEEE1580_RS32410 and SEEE1580_RS32390.
- 4-methyl-3-oxo-pentanoyl-ACP + H+ + NADPH <=> 4-methyl-3-hydroxy-pentanoyl-ACP + NADP+ in the cytosol. 4-methyl-3-oxo-pentanoyl-ACPNADP+ oxidoreductase (EC 1.1.1.100), encoded by SEEE1580_RS32400.
- 3-methylbutanoyl-ACP,isovaleryl-ACP + H+ + Malonyl-[acyl-carrier protein] => 5-methyl-3-oxo-hexanoyl-ACP + acyl carrier protein + CO2 in the cytosol. 3-methylbutanoyl-ACPmalonyl-[acyl-carrier-protein] C-acyltransferase (decarboxylating) (EC 2.3.1.41), encoded by SEEE1580_RS32390 and SEEE1580_RS32410.
- 5-methyl-3-oxo-hexanoyl-ACP + H+ + NADPH <=> 5-methyl-3-hydroxy-hexanoyl-ACP + NADP+ in the cytosol. 5-methyl-3-oxo-hexanoyl-ACPNADP+ oxidoreductase (EC 1.1.1.100), encoded by SEEE1580_RS32400.
- 5-methyl-3-hydroxy-hexanoyl-ACP => 5-methyl-trans-hex-2-enoyl-ACP + H2O in the cytosol. 5-methyl-3-hydroxy-hexanoyl-ACP hydro-lyase (EC 4.2.1.59), no gene assigned.
- 5-methyl-trans-hex-2-enoyl-ACP + H+ + NADH => 5-methyl-hexanoyl-ACP + NAD+ in the cytosol. 5-methyl-trans-hex-2-enoyl-ACPNAD+ oxidoreductase (A-specific) (EC 1.3.1.9), encoded by SEEE1580_RS34995.
- 5-methyl-hexanoyl-ACP + H+ + Malonyl-[acyl-carrier protein] => 7-methyl-3-oxo-octanoyl-ACP + acyl carrier protein + CO2 in the cytosol. 5-methyl-hexanoyl-ACPmalonyl-[acyl-carrier-protein] C-acyltransferase (decarboxylating) (EC 2.3.1.41), encoded by SEEE1580_RS32410 and SEEE1580_RS32390.
- 7-methyl-3-oxo-octanoyl-ACP + H+ + NADPH <=> 7-methyl-3-hydroxy-octanoyl-ACP + NADP+ in the cytosol. 7-methyl-3-oxo-octanoyl-ACPNADP+ oxidoreductase (EC 1.1.1.100), encoded by SEEE1580_RS32400.
- 7-methyl-3-hydroxy-octanoyl-ACP => 7-methyl-trans-oct-2-enoyl-ACP + H2O in the cytosol. 7-methyl-3-hydroxy-octanoyl-ACP hydro-lyase (EC 4.2.1.59), no gene assigned.
- 7-methyl-trans-oct-2-enoyl-ACP + H+ + NADH => 7-methyl-octanoyl-ACP + NAD+ in the cytosol. 7-methyl-trans-oct-2-enoyl-ACPNAD+ oxidoreductase (A-specific) (EC 1.3.1.9), encoded by SEEE1580_RS34995.
- 7-methyl-octanoyl-ACP + H+ + Malonyl-[acyl-carrier protein] => 9-methyl-3-oxo-decanoyl-ACP + acyl carrier protein + CO2 in the cytosol. 7-methyl-octanoyl-ACPmalonyl-[acyl-carrier-protein] C-acyltransferase (decarboxylating) (EC 2.3.1.41), encoded by SEEE1580_RS32410 and SEEE1580_RS32390.
- 9-methyl-3-oxo-decanoyl-ACP + H+ + NADPH <=> 9-methyl-3-hydroxy-decanoyl-ACP + NADP+ in the cytosol. 9-methyl-3-oxo-decanoyl-ACPNADP+ oxidoreductase (EC 1.1.1.100), encoded by SEEE1580_RS32400.
- 9-methyl-3-hydroxy-decanoyl-ACP => 9-methyl-trans-dec-2-enoyl-ACP + H2O in the cytosol. 9-methyl-3-hydroxy-decanoyl-ACP hydro-lyase (EC 4.2.1.59), no gene assigned.
- 9-methyl-trans-dec-2-enoyl-ACP + H+ + NADH => 9-methyl-decanoyl-ACP + NAD+ in the cytosol. 9-methyl-trans-dec-2-enoyl-ACPNAD+ oxidoreductase (A-specific) (EC 1.3.1.9), encoded by SEEE1580_RS34995.
- 9-methyl-decanoyl-ACP + H+ + Malonyl-[acyl-carrier protein] => 11-methyl-3-oxo-dodecanoyl-ACP + acyl carrier protein + CO2 in the cytosol. 9-methyl-decanoyl-ACPmalonyl-[acyl-carrier-protein] C-acyltransferase (decarboxylating) (EC 2.3.1.41), encoded by SEEE1580_RS32410 and SEEE1580_RS32390.
- 11-methyl-3-oxo-dodecanoyl-ACP + H+ + NADPH <=> 11-methyl-3-hydroxy-dodecanoyl-ACP + NADP+ in the cytosol. 11-methyl-3-oxo-dodecanoyl-ACPNADP+ oxidoreductase (EC 1.1.1.100), encoded by SEEE1580_RS32400.
- 11-methyl-3-hydroxy-dodecanoyl-ACP => 11-methyl-trans-dodec-2-enoyl-ACP + H2O in the cytosol. 11-methyl-3-hydroxy-dodecanoyl-ACP hydro-lyase (EC 4.2.1.59), no gene assigned.
- 11-methyl-trans-dodec-2-enoyl-ACP + H+ + NADH => 11-methyl-dodecanoyl-ACP + NAD+ in the cytosol. 11-methyl-trans-dodec-2-enoyl-ACPNAD+ oxidoreductase (A-specific) (EC 1.3.1.9), encoded by SEEE1580_RS34995.
- 2-methylbutanoyl-ACP,2-methylbutyryl-ACP + H+ + Malonyl-[acyl-carrier protein] => 4-methyl-3-oxo-hexanoyl-ACP + acyl carrier protein + CO2 in the cytosol. 4-methyl-3-oxo-hexanoyl-ACPmalonyl-[acyl-carrier-protein] C-acyltransferase (decarboxylating) (EC 2.3.1.41), encoded by SEEE1580_RS32410 and SEEE1580_RS32390.
- 4-methyl-3-oxo-hexanoyl-ACP + H+ + NADPH <=> 4-methyl-3-hydroxy-hexanoyl-ACP + NADP+ in the cytosol. 4-methyl-3-oxo-hexanoyl-ACPNADP+ oxidoreductase (EC 1.1.1.100), encoded by SEEE1580_RS32400.
- 4-methyl-3-hydroxy-hexanoyl-ACP => 4-methyl-trans-hex-2-enoyl-ACP + H2O in the cytosol. 4-methyl-3-hydroxy-hexanoyl-ACP hydro-lyase (EC 4.2.1.59), no gene assigned.
- 4-methyl-trans-hex-2-enoyl-ACP + H+ + NADH => 4-methyl-hexanoyl-ACP + NAD+ in the cytosol. 4-methyl-trans-hex-2-enoyl-ACPNAD+ oxidoreductase (A-specific) (EC 1.3.1.9), encoded by SEEE1580_RS34995.
- 4-methyl-hexanoyl-ACP + H+ + Malonyl-[acyl-carrier protein] => 6-methyl-3-oxo-octanoyl-ACP + acyl carrier protein + CO2 in the cytosol. 4-methyl-hexanoyl-ACPmalonyl-[acyl-carrier-protein] C-acyltransferase (decarboxylating) (EC 2.3.1.41), encoded by SEEE1580_RS32410 and SEEE1580_RS32390.
- 6-methyl-3-oxo-octanoyl-ACP + H+ + NADPH <=> 6-methyl-3-hydroxy-octanoyl-ACP + NADP+ in the cytosol. 6-methyl-3-oxo-octanoyl-ACPNADP+ oxidoreductase (EC 1.1.1.100), encoded by SEEE1580_RS32400.
- 6-methyl-3-hydroxy-octanoyl-ACP => 6-methyl-trans-oct-2-enoyl-ACP + H2O in the cytosol. 6-methyl-3-hydroxy-octanoyl-ACP hydro-lyase (EC 4.2.1.59), no gene assigned.
- 6-methyl-trans-oct-2-enoyl-ACP + H+ + NADH => 6-methyl-octanoyl-ACP + NAD+ in the cytosol. 6-methyl-trans-oct-2-enoyl-ACPNAD+ oxidoreductase (A-specific) (EC 1.3.1.9), encoded by SEEE1580_RS34995.
- 6-methyl-octanoyl-ACP + H+ + Malonyl-[acyl-carrier protein] => 8-methyl-3-oxo-decanoyl-ACP + acyl carrier protein + CO2 in the cytosol. 6-methyl-octanoyl-ACPmalonyl-[acyl-carrier-protein] C-acyltransferase (decarboxylating) (EC 2.3.1.41), encoded by SEEE1580_RS32410 and SEEE1580_RS32390.
- 8-methyl-3-oxo-decanoyl-ACP + H+ + NADPH <=> 8-methyl-3-hydroxy-decanoyl-ACP + NADP+ in the cytosol. 8-methyl-3-oxo-decanoyl-ACPNADP+ oxidoreductase (EC 1.1.1.100), encoded by SEEE1580_RS32400.
- 8-methyl-3-hydroxy-decanoyl-ACP => 8-methyl-trans-dec-2-enoyl-ACP + H2O in the cytosol. 8-methyl-3-hydroxy-decanoyl-ACP hydro-lyase (EC 4.2.1.59), no gene assigned.
- 8-methyl-trans-dec-2-enoyl-ACP + H+ + NADH => 8-methyl-decanoyl-ACP + NAD+ in the cytosol. 8-methyl-trans-dec-2-enoyl-ACPNAD+ oxidoreductase (A-specific) (EC 1.3.1.9), encoded by SEEE1580_RS34995.
- 8-methyl-decanoyl-ACP + H+ + Malonyl-[acyl-carrier protein] => 10-methyl-3-oxo-dodecanoyl-ACP + acyl carrier protein + CO2 in the cytosol. 8-methyl-decanoyl-ACPmalonyl-[acyl-carrier-protein] C-acyltransferase (decarboxylating) (EC 2.3.1.41), encoded by SEEE1580_RS32410 and SEEE1580_RS32390.
- 10-methyl-3-oxo-dodecanoyl-ACP + H+ + NADPH <=> 10-methyl-3-hydroxy-dodecanoyl-ACP + NADP+ in the cytosol. 10-methyl-3-oxo-dodecanoyl-ACPNADP+ oxidoreductase (EC 1.1.1.100), encoded by SEEE1580_RS32400.
- 10-methyl-3-hydroxy-dodecanoyl-ACP => 10-methyl-trans-dodec-2-enoyl-ACP + H2O in the cytosol. 10-methyl-3-hydroxy-dodecanoyl-ACP hydro-lyase (EC 4.2.1.59), no gene assigned.
- 10-methyl-trans-dodec-2-enoyl-ACP + H+ + NADH => 10-methyl-dodecanoyl-ACP + NAD+ in the cytosol. 10-methyl-trans-dodec-2-enoyl-ACPNAD+ oxidoreductase (A-specific) (EC 1.3.1.9), encoded by SEEE1580_RS34995.
- 4-methyl-pentanoyl-ACP + H+ + Malonyl-[acyl-carrier protein] => 6-methyl-3-oxo-heptanoyl-ACP + acyl carrier protein + CO2 in the cytosol. 4-methyl-pentanoyl-ACPmalonyl-[acyl-carrier-protein] C-acyltransferase (decarboxylating) (EC 2.3.1.41), encoded by SEEE1580_RS32410 and SEEE1580_RS32390.
- 6-methyl-3-oxo-heptanoyl-ACP + H+ + NADPH <=> 6-methyl-3-hydroxy-heptanoyl-ACP + NADP+ in the cytosol. 6-methyl-3-oxo-heptanoyl-ACPNADP+ oxidoreductase (EC 1.1.1.100), encoded by SEEE1580_RS32400.
- Butyryl-ACP (n-C4:0ACP) + H+ + Malonyl-[acyl-carrier protein] => 3-Oxohexanoyl-[acyl-carrier protein] + acyl carrier protein + CO2 in the cytosol. 3-oxoacyl-[acyl-carrier-protein] synthase (n-C6:0) (EC 2.3.1.41), encoded by (SEEE1580_RS32390 and SEEE1580_RS32410) or SEEE1580_RS31865.
- 3-Oxohexanoyl-[acyl-carrier protein] + H+ + NADPH <=> (R)-3-Hydroxyhexanoyl-[acyl-carrier protein] + NADP+ in the cytosol. 3-oxoacyl-[acyl-carrier-protein] reductase (n-C6:0) (EC 1.1.1.100), encoded by SEEE1580_RS32400.
- (R)-3-Hydroxyhexanoyl-[acyl-carrier protein] => H2O + trans-Hex-2-enoyl-[acyl-carrier protein] in the cytosol. 3-hydroxyacyl-[acyl-carrier-protein] dehydratase (n-C6:0) (EC 4.2.1.59), no gene assigned.
- H+ + NADH + trans-Hex-2-enoyl-[acyl-carrier protein] => Hexanoyl-ACP (n-C6:0ACP) + NAD+ in the cytosol. enoyl-[acyl-carrier-protein] reductase (NADH) (n-C6:0) (EC 1.3.1.9), encoded by SEEE1580_RS34995.
- H+ + Hexanoyl-ACP (n-C6:0ACP) + Malonyl-[acyl-carrier protein] => 3-Oxooctanoyl-[acyl-carrier protein] + acyl carrier protein + CO2 in the cytosol. 3-oxoacyl-[acyl-carrier-protein] synthase (n-C8:0) (EC 2.3.1.41), encoded by (SEEE1580_RS32390 and SEEE1580_RS32410) or SEEE1580_RS31865.
- 3-Oxooctanoyl-[acyl-carrier protein] + H+ + NADPH <=> (R)-3-Hydroxyoctanoyl-[acyl-carrier protein] + NADP+ in the cytosol. 3-oxoacyl-[acyl-carrier-protein] reductase (n-C8:0) (EC 1.1.1.100), encoded by SEEE1580_RS32400.
- (R)-3-Hydroxyoctanoyl-[acyl-carrier protein] => H2O + trans-Oct-2-enoyl-[acyl-carrier protein] in the cytosol. 3-hydroxyacyl-[acyl-carrier-protein] dehydratase (n-C8:0) (EC 4.2.1.59), no gene assigned.
- H+ + NADH + trans-Oct-2-enoyl-[acyl-carrier protein] => NAD+ + Octanoyl-ACP (n-C8:0ACP) in the cytosol. enoyl-[acyl-carrier-protein] reductase (NADH) (n-C8:0) (EC 1.3.1.9), encoded by SEEE1580_RS34995.
- 6-methyl-heptanoyl-ACP + H+ + Malonyl-[acyl-carrier protein] => 8-methyl-3-oxo-nonanoyl-ACP + acyl carrier protein + CO2 in the cytosol. 6-methyl-heptanoyl-ACPmalonyl-[acyl-carrier-protein] C-acyltransferase (decarboxylating) (EC 2.3.1.41), encoded by SEEE1580_RS32410 and SEEE1580_RS32390.
- 8-methyl-3-oxo-nonanoyl-ACP + H+ + NADPH <=> 8-methyl-3-hydroxy-nonanoyl-ACP + NADP+ in the cytosol. 8-methyl-3-oxo-nonanoyl-ACPNADP+ oxidoreductase (EC 1.1.1.100), encoded by SEEE1580_RS32400.
- 8-methyl-nonanoyl-ACP + H+ + Malonyl-[acyl-carrier protein] => 10-methyl-3-oxo-undecanoyl-ACP + acyl carrier protein + CO2 in the cytosol. 8-methyl-nonanoyl-ACPmalonyl-[acyl-carrier-protein] C-acyltransferase (decarboxylating) (EC 2.3.1.41), encoded by SEEE1580_RS32410 and SEEE1580_RS32390.
- 10-methyl-3-oxo-undecanoyl-ACP + H+ + NADPH <=> 10-methyl-3-hydroxy-undecanoyl-ACP + NADP+ in the cytosol. 10-methyl-3-oxo-undecanoyl-ACPNADP+ oxidoreductase (EC 1.1.1.100), encoded by SEEE1580_RS32400.
- Acetyl-ACP + H+ + Malonyl-[acyl-carrier protein] => acyl carrier protein + Acetoacetyl-ACP + CO2 in the cytosol. beta-ketoacyl-ACP synthase (EC 2.3.1.41), encoded by (SEEE1580_RS32390 and SEEE1580_RS32410) or SEEE1580_RS31865.
- Acetoacetyl-ACP + H+ + NADPH <=> (3R)-3-Hydroxyacyl-[acyl-carrier protein] + NADP+ in the cytosol. 3-oxoacyl-[acyl-carrier-protein] reductase (n-C4:0) (EC 1.1.1.100), encoded by SEEE1580_RS32400.
- (3R)-3-Hydroxyacyl-[acyl-carrier protein] => But-2-enoyl-[acyl-carrier protein] + H2O in the cytosol. 3-hydroxyacyl-[acyl-carrier-protein] dehydratase (n-C4:0) (EC 4.2.1.59), no gene assigned.
- But-2-enoyl-[acyl-carrier protein] + H+ + NADH => Butyryl-ACP (n-C4:0ACP) + NAD+ in the cytosol. enoyl-[acyl-carrier-protein] reductase (NADH) (n-C4:0) (EC 1.3.1.9), encoded by SEEE1580_RS34995.
- 12-methyl-trans-tridec-2-enoyl-ACP + H+ + NADH => 12-methyl-tridecanoyl-ACP + NAD+ in the cytosol. 12-methyl-trans-tridec-2-enoyl-ACPNAD+ oxidoreductase (A-specific) (EC 1.3.1.9), encoded by SEEE1580_RS34995.
- 14-methyl-trans-pentadec-2-enoyl-ACP + H+ + NADH => 14-methyl-pentadecanoyl-ACP + NAD+ in the cytosol. 14-methyl-trans-pentadec-2-enoyl-ACPNAD+ oxidoreductase (A-specific) (EC 1.3.1.9), encoded by SEEE1580_RS34995.
- 4-methyl-trans-pent-2-enoyl-ACP + H+ + NADH => 4-methyl-pentanoyl-ACP + NAD+ in the cytosol. 4-methyl-trans-pent-2-enoyl-ACPNAD+ oxidoreductase (A-specific) (EC 1.3.1.9), encoded by SEEE1580_RS34995.
- 6-methyl-trans-hept-2-enoyl-ACP + H+ + NADH => 6-methyl-heptanoyl-ACP + NAD+ in the cytosol. 6-methyl-trans-hept-2-enoyl-ACPNAD+ oxidoreductase (A-specific) (EC 1.3.1.9), encoded by SEEE1580_RS34995.
- 8-methyl-trans-non-2-enoyl-ACP + H+ + NADH => 8-methyl-nonanoyl-ACP + NAD+ in the cytosol. 8-methyl-trans-non-2-enoyl-ACPNAD+ oxidoreductase (A-specific) (EC 1.3.1.9), encoded by SEEE1580_RS34995.
- 2-Methylprop-2-enoyl-CoA + H2O => (S)-3-Hydroxyisobutyryl-CoA in the cytosol. 3-hydroxyacyl-CoA dehydratase (3-hydroxyisobutyryl-CoA) (EC 4.2.1.17), encoded by SEEE1580_RS41435 or SEEE1580_RS31915.
- 2-methylcrotonoyl-CoA(4-) + H2O <=> (2S,3S)-3-hydroxy-2-methylbutanoyl-CoA(4-) in the cytosol. 2-Methylprop-2-enoyl-CoA (2-Methylbut-2-enoyl-CoA) (EC 4.2.1.17), encoded by SEEE1580_RS41435 or SEEE1580_RS31915.
- (2S,3S)-3-hydroxy-2-methylbutanoyl-CoA(4-) + NAD+ <=> 2-methylacetoacetyl-CoA(4-) + H+ + NADH in the cytosol. 3-hydroxyacyl-CoA dehydrogenase (2-Methylacetoacetyl-CoA) (EC 1.1.1.35), encoded by unknown gene and (SEEE1580_RS31915 or SEEE1580_RS41435).
- ATP + CoA + tetradecanoate (n-C14:0) => AMP + Diphosphate + Tetradecanoyl-CoA (n-C14:0CoA) in the cytosol. Fatty-Acid- Coenzyme A Ligase (Tetradecanoate) (EC 6.2.1.3), encoded by SEEE1580_RS35570.
- ATP + CoA + Hexadecanoate (n-C16:0) => AMP + Palmitoyl-CoA (n-C16:0CoA) + Diphosphate in the cytosol. C160 Fatty Acid Activation (EC 6.2.1.3), encoded by SEEE1580_RS35570.
- ATP + CoA + Hexadecenoate (n-C16:1) <=> AMP + Hexadecenoyl-CoA (n-C16:1CoA) + Diphosphate in the cytosol. Fatty-Acid- Coenzyme A Ligase (Hexadecenoate), encoded by SEEE1580_RS35570.
- ATP + CoA + octadecanoate (n-C18:0) => AMP + Diphosphate + Stearoyl-CoA (n-C18:0CoA) in the cytosol. C180 Fatty Acid Activation (EC 6.2.1.3), encoded by SEEE1580_RS35570.
- ATP + CoA + octadecenoate (n-C18:1) => AMP + Octadecenoyl-CoA (n-C18:1CoA) + Diphosphate in the cytosol. C181 Fatty Acid Activation (EC 6.2.1.3), encoded by SEEE1580_RS35570.
- ATP + CoA + Fatty acid (Anteiso-C15:0) <=> fa4coa,Anteiso-C15:0 CoA Anteisopentadecanoyl-CoA + AMP + Diphosphate in the cytosol. fatty-acid--CoA ligase (ANTEISO15) (EC 6.2.1.3), encoded by SEEE1580_RS35570.
- ATP + CoA + Fatty acid (Anteiso-C17:0) <=> fa12coa,Anteiso-C17:0 CoA Anteisoheptadecanoyl-CoA + AMP + Diphosphate in the cytosol. fatty-acid--CoA ligase (ANTEISO17) (EC 6.2.1.3), encoded by SEEE1580_RS35570.
- ATP + CoA + Fatty acid (Iso-C14:0) <=> AMP + fa1coa,Iso-C14:0 CoA Isotetradecanoyl-CoA + Diphosphate in the cytosol. fatty-acid--CoA ligase (ISO14) (EC 6.2.1.3), encoded by SEEE1580_RS35570.
- ATP + CoA + Fatty acid (Iso-C15:0) <=> AMP + fa3coa,Iso-C15:0 CoA Isopentadecanoyl-CoA + Diphosphate in the cytosol. fatty-acid--CoA ligase (ISO15) (EC 6.2.1.3), encoded by SEEE1580_RS35570.
- ATP + CoA + Fatty acid (iso-C16:0) <=> AMP + fa6coa,Iso-C16:0 CoA Isohexadecanoyl-CoA + Diphosphate in the cytosol. fatty-acid--CoA ligase (ISO16) (EC 6.2.1.3), encoded by SEEE1580_RS35570.
- ATP + CoA + Fatty acid (Iso-C17:0) <=> AMP + fa11coa, Iso-C17:0 CoA Isoheptadecanoyl-CoA + Diphosphate in the cytosol. fatty-acid--CoA ligase (ISO17) (EC 6.2.1.3), encoded by SEEE1580_RS35570.
- Acetoacetyl-CoA + H+ + NADH <=> (S)-3-hydroxybutanoyl-CoA(4-) + NAD+ in the cytosol. 3-hydroxyacyl-CoA dehydrogenase (acetoacetyl-CoA) (EC 1.1.1.35), encoded by unknown gene and (SEEE1580_RS31915 or SEEE1580_RS41435).
- (S)-3-hydroxybutanoyl-CoA(4-) <=> crotonoyl-CoA(4-) + H2O in the cytosol. 3-hydroxyacyl-CoA dehydratase (3-hydroxybutanoyl-CoA) (EC 4.2.1.17), encoded by SEEE1580_RS31915 or SEEE1580_RS41435.
- 3-Oxohexanoyl-CoA + H+ + NADH <=> (S)-3-Hydroxyhexanoyl-CoA + NAD+ in the cytosol. 3-hydroxyacyl-CoA dehydrogenase (3-oxohexanoyl-CoA) (EC 1.1.1.35), encoded by (SEEE1580_RS31915 or SEEE1580_RS41435) and unknown gene.
- 3-Oxooctanoyl-CoA + H+ + NADH <=> (S)-3-Hydroxyoctanoyl-CoA + NAD+ in the cytosol. 3-hydroxyacyl-CoA dehydrogenase (3-oxooctanoyl-CoA) (EC 1.1.1.35), encoded by (SEEE1580_RS41435 or SEEE1580_RS31915) and unknown gene.
- (S)-3-Hydroxyoctanoyl-CoA <=> H2O + trans-Oct-2-enoyl-CoA in the cytosol. 3-hydroxyacyl-CoA dehydratase (3-hydroxyoctanoyl-CoA) (EC 4.2.1.17), encoded by SEEE1580_RS31915 or SEEE1580_RS41435.
- 3-Oxodecanoyl-CoA + H+ + NADH <=> (S)-3-Hydroxydecanoyl-CoA + NAD+ in the cytosol. 3-hydroxyacyl-CoA dehydrogenase (3-oxodecanoyl-CoA) (EC 1.1.1.35), encoded by unknown gene and (SEEE1580_RS41435 or SEEE1580_RS31915).
- (S)-3-Hydroxydecanoyl-CoA <=> trans-Dec-2-enoyl-CoA + H2O in the cytosol. 3-hydroxyacyl-CoA dehydratase (3-hydroxydecanoyl-CoA) (EC 4.2.1.17), encoded by SEEE1580_RS31915 or SEEE1580_RS41435.
- 3-Oxododecanoyl-CoA + H+ + NADH <=> (S)-3-Hydroxydodecanoyl-CoA + NAD+ in the cytosol. 3-hydroxyacyl-CoA dehydrogenase (3-oxododecanoyl-CoA) (EC 1.1.1.35), encoded by unknown gene and (SEEE1580_RS41435 or SEEE1580_RS31915).
- (S)-3-Hydroxydodecanoyl-CoA <=> trans-Dodec-2-enoyl-CoA + H2O in the cytosol. 3-hydroxyacyl-CoA dehydratase (3-hydroxydodecanoyl-CoA) (EC 4.2.1.17), encoded by SEEE1580_RS31915 or SEEE1580_RS41435.
- 3-Oxotetradecanoyl-CoA + H+ + NADH <=> (S)-3-Hydroxytetradecanoyl-CoA + NAD+ in the cytosol. 3-hydroxyacyl-CoA dehydrogenase (3-oxotetradecanoyl-CoA) (EC 1.1.1.35), encoded by (SEEE1580_RS31915 or SEEE1580_RS41435) and unknown gene.
- (S)-3-Hydroxytetradecanoyl-CoA <=> H2O + trans-Tetradec-2-enoyl-CoA in the cytosol. 3-hydroxyacyl-CoA dehydratase (3-hydroxytetradecanoyl-CoA) (EC 4.2.1.17), encoded by SEEE1580_RS31915 or SEEE1580_RS41435.
- 3-oxopalmitoyl-CoA(4-) + H+ + NADH <=> (S)-3-Hydroxyhexadecanoyl-CoA + NAD+ in the cytosol. 3-hydroxyacyl-CoA dehydrogenase (3-oxohexadecanoyl-CoA) (EC 1.1.1.35), encoded by unknown gene and (SEEE1580_RS41435 or SEEE1580_RS31915).
- (S)-3-Hydroxyhexadecanoyl-CoA <=> H2O + trans-Hexadec-2-enoyl-CoA in the cytosol. 3-hydroxyacyl-CoA dehydratase (3-hydroxyhexadecanoyl-CoA) (EC 4.2.1.17), encoded by SEEE1580_RS41435 or SEEE1580_RS31915.
- (3S)-3-Hydroxyadipyl-CoA + NAD+ => H+ + NADH + 3-Oxoadipyl-CoA in the cytosol. 3-hydroxyadipyl-CoA dehydrogenase (NADH) (EC 1.1.1.35), encoded by (SEEE1580_RS41435 or SEEE1580_RS31915) and unknown gene.